Exchange/demand reaction in Lactobacillus salivarius NIAS840
Subsystem of AGORA2 Lactobacillus salivarius NIAS840, a genome-scale metabolic model of Lactobacillus salivarius NIAS840, version 2.01. It holds 159 reactions and 127 genes.
Reactions are grouped by the subsystem they have in other AGORA2 strains.

1. Demand for ATP, Cytosolic
   ATP + Water => ADP + proton + hydrogenphosphate  (cytoplasm)

2. DNA replication
   => DNA replication  (cytoplasm)
   Genes: (NIAS840_RS08395 or WP_003705637.1 or NIAS840_RS03685) and unknown gene and NIAS840_RS06600 and NIAS840_RS06880 and unknown gene and NIAS840_RS07760 and NIAS840_RS01765 and NIAS840_RS03665 and (NIAS840_RS06670 or NIAS840_RS09790 or NIAS840_RS09020) and (WP_003705636.1 or NIAS840_RS03680) and NIAS840_RS05480 and (NIAS840_RS05185 or NIAS840_RS06570 or NIAS840_RS03175) and NIAS840_RS01760 and NIAS840_RS05410 and (WP_003706321.1 or NIAS840_RS06775 or WP_003706033.1) and (WP_003706344.1 or NIAS840_RS06885) and NIAS840_RS05990 and NIAS840_RS04830 and (WP_003706174.1 or NIAS840_RS06170) and (WP_003705638.1 or NIAS840_RS03695) and NIAS840_RS07735 and NIAS840_RS03660 and NIAS840_RS06605

3. Protein biosynthesis
   => Protein biosynthesis  (cytoplasm)
   Genes: NIAS840_RS02050 and NIAS840_RS01750 and NIAS840_RS07685 and NIAS840_RS01960 and NIAS840_RS02075 and NIAS840_RS07635 and NIAS840_RS02095 and NIAS840_RS02000 and NIAS840_RS02105 and NIAS840_RS07185 and NIAS840_RS05770 and NIAS840_RS06085 and NIAS840_RS05970 and NIAS840_RS07690 and NIAS840_RS06510 and NIAS840_RS02120 and NIAS840_RS02085 and NIAS840_RS00290 and NIAS840_RS04845 and NIAS840_RS00345 and NIAS840_RS01985 and NIAS840_RS06275 and NIAS840_RS04920 and NIAS840_RS07335 and NIAS840_RS02040 and NIAS840_RS06925 and NIAS840_RS02045 and NIAS840_RS01805 and NIAS840_RS02070 and NIAS840_RS02005 and unknown gene and NIAS840_RS02110 and NIAS840_RS02100 and (NIAS840_RS09515 or NIAS840_RS02055) and NIAS840_RS03515 and NIAS840_RS06280 and NIAS840_RS03700 and (fmt [WP_003705980.1] or NIAS840_RS05415) and NIAS840_RS00445 and NIAS840_RS00580 and NIAS840_RS05445 and NIAS840_RS04850 and NIAS840_RS04900 and NIAS840_RS02025 and NIAS840_RS00450 and NIAS840_RS06935 and NIAS840_RS05765 and NIAS840_RS05500 and NIAS840_RS02090 and NIAS840_RS06030 and NIAS840_RS02030 and NIAS840_RS00020 and NIAS840_RS02035 and NIAS840_RS01740 and NIAS840_RS08240 and NIAS840_RS03690 and NIAS840_RS07360 and NIAS840_RS02125 and NIAS840_RS06785 and NIAS840_RS03655 and NIAS840_RS07640 and (NIAS840_RS01830 or WP_034984192.1) and NIAS840_RS01995 and NIAS840_RS01955 and (NIAS840_RS05090 or NIAS840_RS07660) and NIAS840_RS07680 and NIAS840_RS05530 and NIAS840_RS04835 and NIAS840_RS02060 and NIAS840_RS02065 and NIAS840_RS02080 and NIAS840_RS01745 and NIAS840_RS06505 and NIAS840_RS04555 and NIAS840_RS01880 and NIAS840_RS02115 and NIAS840_RS06780

4. RNA transcription
   => RNA transcription  (cytoplasm)
   Genes: (NIAS840_RS06770 or WP_003706319.1) and NIAS840_RS00465 and (PTA89_RS06295 [WP_003700685.1] or NIAS840_RS05475) and NIAS840_RS01990 and NIAS840_RS06115 and NIAS840_RS03855 and NIAS840_RS00460 and NIAS840_RS03860 and (rnpA [WP_003701410.1] or NIAS840_RS03650) and NIAS840_RS05515 and unknown genes and NIAS840_RS05195

Boundary reactions, cytoplasm, leaves the system: 4-Hydroxy-benzyl alcohol; 5-deoxyribose; 5-Methylthio-D-ribose; Hydroquinone; Sodium; L-homocysteine; KDO(2)-lipid IV(A) with laurate; teichuronic acid (GlcA + GalNac, 45 repeating unit).

Boundary reactions, cytoplasm, both ways: 4,5-dihydroxy-2,3-pentanedione; Produced biomass; Peptidoglycan polymer (n-1 subunits).

Boundary reactions, extracellular, both ways: 4-Aminobutanoate; 4-Aminobenzoate; 7-Aminoclonazepam; chenodeoxycholate; Acetate; Acetaldehyde; N-acetyl-D-glucosamine; Adenine; Adenosylcobalamin; 2-Oxoglutarate; D-alanine; L-alanine; L-alanyl-L-aspartate; L-alanyl-L-glutamine; L-alanyl-L-glutamate; L-alanylglycine; L-alanyl-L-histidine; L-alanyl-L-leucine; L-alanyl-L-threonine; 7-Amino Nitrozepam; Arbutin; L-arginine; L-asparagine; L-aspartate; Biotin; benzoate; Benzamide; calcium(2+); Cadmium; cellobiose; L-cysteinylglycine; Chloramphenicol; Cholate; Chloride; Carbon dioxide; Co2+; Cu2+; L-cysteine; Clonazepam; deoxycholic acid; glycochenodeoxycholate; Ethanol; Fe3+; Folate; Formate; D-Fructose; Fumarate; D-Galactose; galactitol; D-Glucosamine; glycocholate; D-glucose; D-gluconate; L-glutamine; L-glutamate; Glycine; Glycyl-L-asparagine; Glycyl-L-aspartate; Glycerol; Glycerol 3-phosphate; Gly-Cys; Glycyl-L-glutamine; Glycyl-L-glutamate; Glycylleucine; Glycyl-L-methionine; Glycylphenylalanine; Glycylproline; Glycyl-L-tyrosine; proton; Water; Hydrogen sulfide; Hg2+; L-histidine; Hypoxanthine; L-isoleucine; myo-inositol; potassium; Kestose (2 fru, 1 glc inulin-type fructo-oligosaccharide); Kestopentaose (4 fru, 1 glc inulin-type fructo-oligosaccharide); Kestotetraose (3 fru, 1 glc inulin-type fructo-oligosaccharide); D-lactate; L-lactate; Lactulose; Lactose; L-leucine; L-lysine; L-malate; Maltose; D-Mannose; mannotriose (beta-1,4); Melibiose; D-Methionine; L-methionine; L-methionyl-L-alanine; L-methionine-R-sulfoxide; L-Methionine Sulfoxide; magnesium; Mn2+; D-Mannitol; Menaquinone 7; Sodium; Nicotinate; Nicotinamide; Nitrosochloramphenicol; Ammonium; NMN; Nitrazepam, Benzalin, Neozepam; O2; Lead; L-phenylalanine; Protoheme; hydrogenphosphate; (R)-Pantothenate; L-proline; Putrescine; Pyridoxal; Pyridoxine; Ubiquinone-8; Raffinose; Riboflavin; Salicin; D-glucitol; D-serine; L-serine; sulfate; Spermidine; Stachyose; o-Succinylbenzoate; Succinate; Sucrose; Taurine; taurocholate; taurochenodeoxycholate; Taurodeoxycholic acid; Thiamin; L-threonine; Trehalose; L-tryptophan; L-tyrosine; uracil; Urea; L-valine; Xanthine; Zinc.